blankName (saracardoso/Metabolic_Models): Fructose and mannose metabolism
Organism: Homo sapiens
17 reactions and 27 genes.

1. MAR00454, EC 2.7.1.28
   ATP + glyceraldehyde -> ADP + GAP + H+  (cytosol)
   Evidence: PMID 12125098
   KEGG R01059; MetaNetX MNXR104940 Closed in the default model.

2. MAR04315, EC 1.1.1.14
   D-glucitol + NAD+ <-> fructose + H+ + NADH  (cytosol)
   Genes: SORD
   KEGG R00875; MetaNetX MNXR104283

3. MAR04319, EC 2.7.1.1
   ATP + fructose -> ADP + fructose-6-phosphate + H+  (cytosol)
   Genes: HKDC1 or HK1 or HK2 or HK3
   Evidence: PMID 16906315, 7061426, 7150652, 8717435
   KEGG R00760; MetaNetX MNXR100614 Closed in the default model.

4. MAR04297, EC 2.7.1.105
   ATP + fructose-6-phosphate -> ADP + fructose-2,6-bisphosphate + H+  (cytosol)
   Genes: PFKFB4 or PFKFB2 or PFKFB1 or PFKFB3
   Evidence: PMID 7506254, 7688733
   KEGG R00757; MetaNetX MNXR102508 Closed in the default model.

5. MAR04706, EC 3.1.3.46, 3.1.3.11
   fructose-2,6-bisphosphate + H2O -> fructose-6-phosphate + Pi  (cytosol)
   Genes: TIGAR or DLX4 or PFKFB4 or PFKFB2 or PFKFB1 or PFKFB3
   Evidence: PMID 11245921, 12379646, 15170386, 15581487, 16316985, 2837207
   KEGG R00763; MetaNetX MNXR106671, MNXR99466 Closed in the default model.

6. MAR04383, EC 5.3.1.8
   fructose-6-phosphate <-> mannose-6-phosphate  (cytosol)
   Genes: MPI
   Evidence: PMID 10571009, 12231825, 15033941, 2085314, 7702210, 8381960
   KEGG R00772; MetaNetX MNXR101382, MNXR106679

7. MAR04385, EC 5.4.2.8
   mannose-6-phosphate -> mannose-1-phosphate  (cytosol)
   Genes: POLR3H or PMM1 or PMM2
   Evidence: PMID 10593562, 12889654, 15361947
   KEGG R01818; MetaNetX MNXR101729

8. MAR04386, EC 2.7.7.22, 2.7.7.13
   GDP + H+ + mannose-1-phosphate -> GDP-mannose + Pi  (cytosol)
   Genes: GMPPA or RNF123 or GMPPB or AMIGO3
   Evidence: PMID 13876695
   KEGG R00883; MetaNetX MNXR101376

9. MAR04399, EC 4.2.1.47
   GDP-mannose -> GDP-4-dehydro-6-deoxy-D-mannose + H2O  (cytosol)
   Genes: GMDS
   Evidence: PMID 9893952
   KEGG R00888; MetaNetX MNXR100377

10. MAR04400, EC 1.1.1.271
   GDP-4-dehydro-6-deoxy-D-mannose + H+ + NADH -> GDP-L-fucose + NAD+  (cytosol)
   Genes: GFUS
   Evidence: PMID 10410995, 2428310, 9603974
   KEGG R05692; MetaNetX MNXR100108, MNXR105384

11. MAR04401, EC 2.7.7.30
   GDP-L-fucose + PPi <-> GTP + H+ + L-fucose-1-phosphate  (cytosol)
   Genes: TNNI3K or FPGT or FPGT-TNNI3K
   Evidence: PMID 5646162, 6251080
   KEGG R01951; MetaNetX MNXR99061

12. MAR04402, EC 2.7.1.52
   6-deoxy-L-galactose + ATP <-> ADP + H+ + L-fucose-1-phosphate  (cytosol)
   Genes: FCSK
   Evidence: PMID 12056818, 12413479
   KEGG R03161; MetaNetX MNXR107992, MNXR99595

13. MAR08768, EC 1.1.1.271
   GDP-4-dehydro-6-deoxy-D-mannose + H+ + NADPH -> GDP-L-fucose + NADP+  (cytosol)
   Genes: GFUS
   KEGG R05692; MetaNetX MNXR100108

14. MAR04387, EC 2.7.7.13
   GTP + H+ + mannose-1-phosphate -> GDP-mannose + PPi  (cytosol)
   Genes: GMPPA or GMPPB or AMIGO3
   Evidence: PMID 10025667, 8549746, 9451026
   KEGG R00885; MetaNetX MNXR101375 Closed in the default model.

15. MAR04316, EC 1.1.1.21
   D-glucitol + NADP+ -> glucose + H+ + NADPH  (cytosol)
   Genes: AKR1B1 or AKR1B10
   KEGG R01787; MetaNetX MNXR104287 Closed in the default model.

16. Aldehyde Reductase, EC 1.1.1.21
   D-glucitol + NAD+ <-> glucose + H+ + NADH  (cytosol)
   Evidence: PMID 9537432
   MetaNetX MNXR103511

17. MAR04490, EC 2.7.1.1
   ATP + mannose -> ADP + H+ + mannose-6-phosphate  (cytosol)
   Genes: HKDC1 or HK1 or HK2 or HK3
   Evidence: PMID 16906315, 7061426, 7150652, 8717435
   KEGG R01326; MetaNetX MNXR95795 Closed in the default model.

Genes: PFKFB4, PFKFB2, PFKFB1, PFKFB3, SORD, AKR1B1, AKR1B10, HKDC1, HK1, HK2, HK3, MPI, POLR3H, PMM1, PMM2, GMPPA, RNF123, GMPPB, AMIGO3, GMDS, GFUS, TNNI3K, FPGT, FPGT-TNNI3K, FCSK, TIGAR, DLX4